One subsystem of blankName (saracardoso/Metabolic_Models), a genome-scale metabolic model of Homo sapiens: 73 reactions and 92 genes.

- 3alpha,7alpha,12alpha-trihydroxy-5beta-cholest-24-enoyl-CoA + H2O => (24R,25R)3alpha,7alpha,12alpha,24-tetrahydroxy-5beta-cholestanoyl-CoA in the mitochondria. MAR01644 (EC 4.2.1.107), encoded by ACAA1 and EHHADH and HSD17B4. PMID 10709654.
- (24R,25R)3alpha,7alpha,12alpha,24-tetrahydroxy-5beta-cholestanoyl-CoA + NAD+ <=> 3alpha,7alpha,12alpha-trihydroxy-5beta-24-oxocholestanoyl-CoA + H+ + NADH in the mitochondria. MAR01651 (EC 1.1.1.35, 1.1.1.211), encoded by HSD17B10 and HADHA and HADH. PMID 10709654.
- cholesterol-sulfate + H2O => cholesterol + H+ + sulfate in the cytosol. MAR01920 (EC 3.1.6.2), encoded by STS. PMID 1606923, 10049998. Closed in the default model.
- cholesterol + STAR => cholesterol-STAR in the cytosol. MAR01924, encoded by STARD7 or STARD8 or STARD13 or STAR or STARD9 or STARD4 or STARD5 or STARD6 or STARD10. PMID 15897605. Closed in the default model.
- cholesterol-STAR => cholesterol + STAR in the mitochondria. MAR01926, no gene assigned. PMID 16973755. Closed in the default model.
- cholesterol + H+ + NADPH + O2 => 22beta-hydroxycholesterol + H2O + NADP+ in the mitochondria. MAR01927 (EC 1.14.13.-), encoded by COQ6 or CYP2E1 or CYP4V2. PMID 9578606, 3024157. Closed in the default model.
- 22beta-hydroxycholesterol + H+ + NADPH + O2 => 20alpha,22beta dihydroxycholesterol + H2O + NADP+ in the mitochondria. MAR01928 (EC 1.14.15.16), encoded by CYP11A1. PMID 3024157, 9578606. Closed in the default model.
- 20alpha,22beta dihydroxycholesterol + H+ + NADPH + O2 => 2 H2O + isocaproic-aldehyde + NADP+ + pregnenolone in the mitochondria. MAR01929 (EC 1.14.15.16), encoded by CYP11A1. PMID 9578606, 3024157. Closed in the default model.
- cholesterol + H+ + NADPH + 2 O2 => 2 H2O + isocaproic-aldehyde + NADP+ + pregnenolone in the mitochondria. MAR07935 (EC 1.14.15.6), encoded by CYP11A1.
- H+ + NADPH + O2 + pregnenolone => 21-hydroxypregnenolone + H2O + NADP+ in the cytosol. Formation of 21-hydroxypregnenolone (EC 1.14.99.10), encoded by CYP21A2. Closed in the default model.
- 21-hydroxypregnenolone + NAD+ => 11-deoxycorticosterone + H+ + NADH in the cytosol. Formation of 11-deoxycorticosterone (EC 1.1.1.145, 5.3.3.1), encoded by HSD3B1 or HSD3B2. Closed in the default model.
- 17alpha-hydroxypregnenolone + H+ + NADPH + O2 => 17alpha,21-dihydroxypregnenolone + H2O + NADP+ in the cytosol. MAR01948 (EC 1.14.99.10), encoded by CYP21A2. Closed in the default model.
- 17alpha,21-dihydroxypregnenolone + NAD+ => 11-deoxycortisol + H+ + NADH in the cytosol. MAR01949 (EC 1.1.1.145, 5.3.3.1), encoded by HSD3B1 or HSD3B2. Closed in the default model.
- cortisol + H2O + NADP+ => 21-deoxycortisol + H+ + NADPH + O2 in the cytosol. MAR01990 (EC 1.14.99.10), encoded by CYP21A2. Closed in the default model.
- 21-deoxycortisol + H2O + NADP+ => 11beta-hydroxyprogesterone + H+ + NADPH + O2 in the cytosol. MAR01991 (EC 1.14.99.9), encoded by CYP17A1. Closed in the default model.
- 11beta-hydroxyprogesterone + H+ + NADPH + O2 => corticosterone + H2O + NADP+ in the cytosol. MAR01992 (EC 1.14.99.10), encoded by CYP21A2.
- 3alpha-hydroxy-5alpha-pregnan-20-one + NADP+ <=> 5alpha-pregnane-3,20-dione + H+ + NADPH in the cytosol. MAR02003 (EC 1.1.1.213), encoded by AKR1C2 or AKR1C1 or AKR1C3 or AKR1C4.
- 5alpha-pregnane-3,20-dione + NADP+ <=> H+ + NADPH + progesterone in the cytosol. MAR02002 (EC 1.3.1.30), encoded by SRD5A3 or SRD5A1 or SRD5A2.
- H+ + NADPH + O2 + progesterone => 11beta-hydroxyprogesterone + H2O + NADP+ in the cytosol. MAR01993 (EC 1.14.15.4), encoded by CYP11B1 or CYP11B2.
- H+ + NADPH + O2 + progesterone => 11-deoxycorticosterone + H2O + NADP+ in the cytosol. MAR02007 (EC 1.14.99.10), encoded by CYP21A2. PMID 3487786, 3038528.
- H+ + NADPH + progesterone => 20alpha-hydroxy-4-pregnen-3-one + NADP+ in the cytosol. MAR07976, encoded by AKR1C1.
- 20alpha-hydroxy-4-pregnen-3-one + NAD+ => H+ + NADH + progesterone in the cytosol. MAR10066, encoded by AKR1C1. PMID 11013348, 6935192, 10557352, 8172618. Closed in the default model.
- 5alpha-pregnane-3,20-dione + H+ + NADH <=> allopregnanolone + NAD+ in the cytosol. MAR02004 (EC 1.1.1.50), encoded by AKR1C4. PMID 12416991.
- allopregnanolone + H+ + NADH + O2 => 21-hydroxyallopregnanolone + H2O + NAD+ in the cytosol. MAR02005 (EC 1.14.99.10), encoded by CYP21A2. PMID 12376740.
- 11-deoxycorticosterone + H+ + NADPH + O2 => corticosterone + H2O + NADP+ in the mitochondria. MAR02009 (EC 1.14.15.4), encoded by CYP11B1 or CYP11B2. PMID 2592361, 1741400. Closed in the default model.
- corticosterone + H+ + NADPH + O2 => 18-hydroxycorticosterone + H2O + NADP+ in the mitochondria. MAR02010 (EC 1.14.15.5), encoded by CYP11B2. PMID 2592361, 2256920. Closed in the default model.
- 18-hydroxycorticosterone + H+ + NADPH + O2 => aldosterone + 2 H2O + NADP+ in the mitochondria. MAR02011 (EC 1.14.15.5), encoded by CYP11B2. PMID 2592361, 2256920. Closed in the default model.
- bilirubin + 2 UDP-glucuronate => bilirubin-bisglucuronoside + 2 UDP in the endoplasmic reticulum. MAR04766 (EC 2.4.1.17), encoded by UGT2B10 or UGT2A3 or UGT2B28 or UGT3A1 or UGT2B4 or UGT1A6 or UGT3A2 or UGT2B7 or UGT2A1 or UGT2B15 or UGT2B17 or UGT2B11 or UGT1A5 or UGT1A9 or UGT1A1 or UGT1A8 or UGT1A10 or UGT1A3 or UGT1A7 or UGT1A4. PMID 10575553, 12920162, 16399341. Closed in the default model.
- 2 3,5-diiodo-L-tyrosine + H2O2 => dehydroalanine + 2 H2O + thyroxine in the cytosol. MAR06795 (EC 1.11.1.8), encoded by TPO. Closed in the default model.
- 3,5-diiodo-L-tyrosine + 3-iodo-L-tyrosine + H2O2 => dehydroalanine + 2 H2O + triiodothyronine in the cytosol. MAR06796 (EC 1.11.1.8), encoded by TPO. Closed in the default model.
- NAD+ + pregnenolone => H+ + NADH + progesterone in the cytosol. MAR07930 (EC 5.3.3.1), encoded by HSD3B1 or HSD3B2. Closed in the default model.
- 11-deoxycorticosterone + H+ + NADPH + 2 O2 => aldosterone + 2 H2O + NADP+ in the mitochondria. MAR07934 (EC 1.14.15.5), encoded by CYP11B2.
- 17alpha-hydroxypregnenolone + H+ + NADPH + 0.5 O2 => acetaldehyde + dehydroepiandrosterone + H2O + NADP+ in the endoplasmic reticulum. MAR07936 (EC 1.14.99.9), encoded by CYP17A1. Closed in the default model.
- dehydroepiandrosterone + NAD+ => 4-androstene-3,17-dione + H+ + NADH in the endoplasmic reticulum. MAR07954 (EC 5.3.3.1), encoded by HSD3B1 or HSD3B2. Closed in the default model.
- 4-androstene-3,17-dione + NADPH + 2 O2 => estrone + formate + 2 H2O + NADP+ in the endoplasmic reticulum. MAR07940, encoded by CYP3A43 or CYP2D6 or CYP3A5 or CYP2C18 or CYP2E1 or CYP2J2 or CYP19A1 or CYP1B1 or CYP2C9 or CYP2C8 or CYP1A1 or CYP1A2 or CYP4B1 or CYP2U1 or CYP3A4 or CYP3A7 or CYP2S1 or CYP4F11 or CYP4Z1 or CYP4F12 or CYP4X1 or CYP4F8 or CYP2B6 or CYP2F1 or CYP2A13 or CYP2A7 or CYP2A6 or CYP3A7-CYP3A51P. Closed in the default model.
- estrone + UDP-glucuronate => estrone-glucuronide + UDP in the endoplasmic reticulum. MAR07962 (EC 2.4.1.17), encoded by UGT1A1 or UGT1A8 or UGT1A10.
- estrone + H+ + NADH => estradiol-17beta + NAD+ in the endoplasmic reticulum. MAR07968 (EC 1.1.1.62, 1.1.1.64), encoded by HSD17B6 or HSD17B2 or HSD17B1 or HSD17B7 or HSD17B12 or HSD17B11 or HSD17B8. Closed in the default model.
- estradiol-17beta + UDP-glucuronate => estradiol-17beta 3-glucuronide + UDP in the endoplasmic reticulum. MAR07648 (EC 2.4.1.17), encoded by UGT2B10 or UGT2A3 or UGT2B28 or UGT3A1 or UGT2B4 or UGT1A6 or UGT3A2 or UGT2B7 or UGT2A1 or UGT2B15 or UGT2B17 or UGT2B11 or UGT1A5 or UGT1A9 or UGT1A1 or UGT1A8 or UGT1A10 or UGT1A3 or UGT1A7 or UGT1A4.
- estradiol-17beta + H+ + NADPH + O2 => estriol + H2O + NADP+ in the endoplasmic reticulum. ESTRr, no gene assigned.
- estriol + UDP-glucuronate => 16-glucuronide-estriol + UDP in the endoplasmic reticulum. MAR07984 (EC 2.4.1.17), encoded by UGT2B28 or UGT2B4 or UGT1A1 or UGT1A8 or UGT1A10. Closed in the default model.
- estrone [endoplasmic reticulum] + H+ [cytosol] + NADPH [endoplasmic reticulum] => estradiol-17beta [endoplasmic reticulum] + NADP+ [endoplasmic reticulum]. MAR02041 (EC 1.1.1.62, 1.1.1.64), encoded by HSD17B6 or HSD17B2 or HSD17B1 or HSD17B7 or HSD17B12 or HSD17B11 or HSD17B8. PMID 19027824. Closed in the default model.
- estrone + H+ + NADPH => estradiol-17beta + NADP+ in the endoplasmic reticulum. Testicular 17-Beta-Hydroxysteroid Dehydrogenase (EC 1.1.1.62), encoded by HSD17B7. PMID 12732193.
- 4-androstene-3,17-dione + H+ + NADH => NAD+ + testosterone in the endoplasmic reticulum. MAR07955 (EC 1.1.1.239), encoded by HSD17B6 or HSD17B2 or HSD17B8. Closed in the default model.
- NADPH + 2 O2 + testosterone => estradiol-17beta + formate + 2 H2O + NADP+ in the endoplasmic reticulum. MAR07941, encoded by CYP3A43 or CYP2D6 or CYP3A5 or CYP2C18 or CYP2E1 or CYP2J2 or CYP19A1 or CYP1B1 or CYP2C9 or CYP2C8 or CYP1A1 or CYP1A2 or CYP4B1 or CYP2U1 or CYP3A4 or CYP3A7 or CYP2S1 or CYP4F11 or CYP4Z1 or CYP4F12 or CYP4X1 or CYP4F8 or CYP2B6 or CYP2F1 or CYP2A13 or CYP2A7 or CYP2A6 or CYP3A7-CYP3A51P. Closed in the default model.
- H+ + NADPH + O2 + testosterone => 19-hydroxytestosterone + H2O + NADP+ in the endoplasmic reticulum. MAR07957 (EC 1.14.14.1), encoded by CYP3A43 or CYP2D6 or CYP3A5 or CYP2C18 or CYP2E1 or CYP2J2 or CYP19A1 or CYP1B1 or CYP2C9 or CYP2C8 or CYP1A1 or CYP1A2 or CYP4B1 or CYP2U1 or CYP3A4 or CYP3A7 or CYP2C19 or CYP2S1 or CYP4F11 or CYP4Z1 or CYP4F12 or CYP4X1 or CYP4F8 or CYP2B6 or CYP2F1 or CYP2A13 or CYP2A7 or CYP2A6 or CYP3A7-CYP3A51P. Closed in the default model.
- H+ + NADPH + O2 + testosterone => 6beta-hydroxytestosterone + H2O + NADP+ in the endoplasmic reticulum. MAR07958 (EC 1.14.14.1), encoded by CYP3A7 or CYP3A7-CYP3A51P. Closed in the default model.
- testosterone + UDP-glucuronate => testosterone glucuronide + UDP in the endoplasmic reticulum. MAR07959 (EC 2.4.1.17), encoded by UGT2B28 or UGT2B7 or UGT2B17 or UGT1A1 or UGT1A8 or UGT1A10. Closed in the default model.
- 17alpha-hydroxypregnenolone + NAD+ => 17alpha-hydroxyprogesterone + H+ + NADH in the endoplasmic reticulum. MAR07939 (EC 5.3.3.1), encoded by HSD3B1 or HSD3B2. Closed in the default model.
- 17alpha-hydroxyprogesterone + H+ + NADPH + O2 => 11-deoxycortisol + H2O + NADP+ in the endoplasmic reticulum. MAR07928 (EC 1.14.99.10), encoded by CYP21A2. Closed in the default model.
- 17alpha-hydroxyprogesterone + H+ + NADPH + 0.5 O2 => 4-androstene-3,17-dione + acetaldehyde + H2O + NADP+ in the endoplasmic reticulum. MAR07938 (EC 1.14.99.9), encoded by CYP17A1. Closed in the default model.
- cortisone + H+ + NADPH => cortisol + NADP+ in the endoplasmic reticulum. MAR07942 (EC 1.1.1.146), encoded by HSD11B1. Closed in the default model.
- cortisol + H+ + NADPH => 11beta-hydroxyandrost-4-ene-3,17-dione + acetaldehyde + H2O + NADP+ in the endoplasmic reticulum. RE2768R (EC 2.3.1.65), encoded by CYP17A1. PMID 10049998.
- cortisone + H+ + NADH => cortisol + NAD+ in the endoplasmic reticulum. MAR07943 (EC 1.1.1.-), encoded by HSD11B2. Closed in the default model.
- estrone 3-sulfate + H2O => estrone + H+ + sulfate in the endoplasmic reticulum. MAR07945 (EC 3.1.6.2), encoded by STS. Closed in the default model.
- H2O + pregnenolone sulfate => H+ + pregnenolone + sulfate in the endoplasmic reticulum. MAR07948 (EC 3.1.6.2), encoded by STS. Closed in the default model.
- NAD+ + pregnenolone => H+ + NADH + progesterone in the endoplasmic reticulum. MAR07931 (EC 5.3.3.1), encoded by HSD3B1 or HSD3B2. Closed in the default model.
- H+ + NADPH + O2 + progesterone => 11-deoxycorticosterone + H2O + NADP+ in the endoplasmic reticulum. MAR07932 (EC 1.14.99.10), encoded by CYP21A2. Closed in the default model.
- H+ + NADPH + O2 + progesterone => 17alpha-hydroxyprogesterone + H2O + NADP+ in the endoplasmic reticulum. MAR07937 (EC 1.14.99.9), encoded by CYP17A1. Closed in the default model.
- cholesterol-sulfate + H2O => cholesterol + H+ + sulfate in the endoplasmic reticulum. MAR07950 (EC 3.1.6.2), encoded by STS. Closed in the default model.
- dehydroepiandrosterone sulfate + H2O => dehydroepiandrosterone + H+ + sulfate in the endoplasmic reticulum. MAR07952 (EC 3.1.6.2), encoded by STS. Closed in the default model.
- androsterone + UDP-glucuronate => androsterone-glucuronide + UDP in the endoplasmic reticulum. MAR07965 (EC 2.4.1.17), encoded by UGT2B28 or UGT2B7 or UGT2B17 or UGT1A1 or UGT1A8 or UGT1A10.
- androsterone + H+ + NADPH + 1.5 O2 => 16alpha-hydroxydehydroepiandrosterone + 2 H2O + NADP+ in the endoplasmic reticulum. MAR07970 (EC 1.1.1.270), encoded by HSD17B7.
- 16alpha-hydroxydehydroepiandrosterone + H+ + NADH => 5alpha-androstane-3,17-dione + H2O + NAD+ in the endoplasmic reticulum. MAR07971 (EC 5.3.3.1), encoded by HSD3B1 or HSD3B2. Closed in the default model.
- 16alpha-hydroxydehydroepiandrosterone + H+ + NADPH => 5alpha-androstane-3,17-dione + H2O + NADP+ in the endoplasmic reticulum. MAR07972 (EC 5.3.3.1), encoded by HSD3B1 or HSD3B2.
- 17alpha-hydroxypregnenolone + NAD+ => 17alpha-hydroxyprogesterone + H+ + NADH in the cytosol. MAR07973 (EC 5.3.3.1), encoded by HSD3B1 or HSD3B2. Closed in the default model.
- 17alpha-hydroxyprogesterone + H+ + NADPH + O2 => 21-deoxycortisol + H2O + NADP+ in the cytosol. MAR01989 (EC 1.14.15.4), encoded by CYP11B1 or CYP11B2. Closed in the default model.
- 5-alpha-dihydrotestosterone + PAPS => 5alpha-dihydrotestosterone-sulfate + H+ + PAP in the cytosol. MAR07974 (EC 2.8.2.14), encoded by SULT2A1. Closed in the default model.
- PAPS + testosterone => H+ + PAP + testosterone sulfate in the cytosol. MAR07978 (EC 2.8.2.14), encoded by SULT2A1. Closed in the default model.
- etiocholanolone + UDP-glucuronate => etiocholan-3alpha-ol-17-one 3-glucuronide + UDP in the endoplasmic reticulum. MAR07980 (EC 2.4.1.17), encoded by UGT1A1 or UGT1A8 or UGT1A10.
- 5-alpha-dihydrotestosterone + UDP-glucuronate => 5alpha-dihydrotestosterone-glucuronide + UDP in the endoplasmic reticulum. MAR07987 (EC 2.4.1.17), encoded by UGT2B28 or UGT2B4 or UGT1A1 or UGT1A8 or UGT1A10. Closed in the default model.
- bilirubin + UDP-glucuronate <=> bilirubin-monoglucuronoside + UDP in the endoplasmic reticulum. UDP-Glucuronosyltransferase 1-10 Precursor, Microsomal (EC 2.4.1.17), encoded by UGT1A8. PMID 7945246.
- 4-androstene-3,17-dione + H+ + NADPH + O2 => H2O + NADP+ + 19-Hydroxyandrost-4-Ene-3,17-Dione in the cytosol. Hydroxylation of Androst-4-Ene-3, 17-Dione (EC 1.14.14.1), encoded by CYP2D6. PMID 21962087. Closed in the default model.
- 16alpha-hydroxyestrone + H+ + NADH => estriol + NAD+ in the endoplasmic reticulum. ESTR2r (EC 6.2.1.2), no gene assigned. Closed in the default model.

Subsystem: Steroid metabolism